One subsystem of Generated from BioCyc Pathway/Genome Database (SystemsBioinformatics/pub-data), a genome-scale metabolic model of Pseudomonas putida KT2440: 4 reactions and 1 gene.

1. MYO-INOSITOL-1-PHOSPHATE-SYNTHASE-RXN-GLC-6-P//1-L-MYO-INOSITOL-1-P.30., EC 5.5.1.4
   beta-D-glucose 6-phosphate => 1D-myo-inositol 3-monophosphate  (CCO-CYTOSOL)
   Note: BIOCYC: MYO-INOSITOL-1-PHOSPHATE-SYNTHASE-RXN

2. 1D-myo-Inositol 3-phosphate phosphahydrolase, EC 3.1.3.25
   1D-myo-inositol 3-monophosphate + H2O => myo-inositol + phosphate  (CCO-CYTOSOL)
   Genes: PP_0838
   Note: BIOCYC: MYO-INOSITOL-1OR-4-MONOPHOSPHATASE-RXN

3. MYO-INOSITOL-1-PHOSPHATE-SYNTHASE-RXN-ALPHA-GLC-6-P//1-L-MYO-INOSITOL-1-P.36., EC 5.5.1.4
   alpha-D-glucose 6-phosphate => 1D-myo-inositol 3-monophosphate  (CCO-CYTOSOL)
   Note: BIOCYC: MYO-INOSITOL-1-PHOSPHATE-SYNTHASE-RXN

4. 1D-myo-inositol-3-phosphate lyase (isomerizing), EC 5.5.1.4
   D-glucopyranose 6-phosphate => 1D-myo-inositol 3-monophosphate  (CCO-CYTOSOL)
   Note: BIOCYC: MYO-INOSITOL-1-PHOSPHATE-SYNTHASE-RXN

Subsystem: myo-inositol biosynthesis